gapseq_com (YunliEricHsieh/IMIC): Reactions with no subsystem (part 83 of 102)
Organism: an organism or community that the file does not name
28846 reactions and 7829 genes.

- H2O + MNXM1104127 -> MNXM112 + MNXM1104129 in the cytosol_12. MNXR173413_c12, encoded by HLV32_RS04645.
- H2O + MNXM1104127 -> MNXM1104129 + MNXM1108175 in the cytosol_12. MNXR190381_c12, encoded by HLV32_RS04645.
- H2O + MNXM94643 -> MNXM1105026 in the cytosol_12. MNXR173460_c12, encoded by HLV32_RS04645.
- H2O + MNXM1104008 -> MNXM731834 + MNXM1105999 in the cytosol_12. MNXR151354_c12, no gene assigned.
- H2O + MNXM74779 -> MNXM9 + MNXM73875 in the cytosol_12. MNXR118016_c12, encoded by HLV32_RS08885.
- H2O + MNXM5039 -> MNXM9 + MNXM1104545 in the cytosol_12. MNXR116282_c12, encoded by HLV32_RS07310.
- H2O + MNXM11529 -> MNXM9 + MNXM1108092 in the cytosol_12. MNXR122463_c12, encoded by HLV32_RS00460.
- H2O + MNXM734837 -> MNXM1137670 + MNXM1108176 in the cytosol_12. MNXR180961_c12, no gene assigned.
- H2O + MNXM739998 -> MNXM9 + MNXM737493 in the cytosol_12. MNXR182088_c12, no gene assigned.
- H2O + MNXM734045 -> MNXM9 + MNXM734042 in the cytosol_12. MNXR182089_c12, no gene assigned.
- H2O + MNXM1108462 -> MNXM9 + MNXM739992 in the cytosol_12. MNXR182090_c12, no gene assigned.
- MNXM1100579 + MNXM114455 -> MNXM11 + MNXM1100527 in the cytosol_12. MNXR119576_c12, no gene assigned.
- 6 H2O-e0 + cpd90008 -> 6 Maltose-e0 + D-Glucose-e0 in the extracellular space. rxn90034_c12, no gene assigned.
- 499 H2O-e0 + cpd90020 -> 500 D-Glucose-e0 in the extracellular space. rxn90112_c12, no gene assigned.
- H2O + MNXM1106022 -> 2 MNXM1137670 in the cytosol_13. MNXR192384_c13, encoded by HLV40_RS05905 or HLV40_RS05910.
- MNXM3 + MNXM1137670 -> MNXM1 + MNXM40333 + MNXM1105858 in the cytosol_13. MNXR191953_c13, encoded by HLV40_RS07465.
- MNXM1105858 -> MNXM1107898 in the cytosol_13. MNXR191975_c13, encoded by HLV40_RS13820 and HLV40_RS13825.
- MNXM3 + MNXM1107898 -> MNXM1 + MNXM40333 + MNXM1106095 in the cytosol_13. MNXR145952_c13, encoded by HLV40_RS09895.
- H2O + MNXM1106095 -> MNXM9 + MNXM1107898 in the cytosol_13. MNXR147046_c13, encoded by HLV40_RS12560 or HLV40_RS12565.
- MNXM11 + MNXM1107898 -> MNXM1 + MNXM9 + MNXM1106095 in the cytosol_13. MNXR107297_c13, encoded by HLV40_RS10200.
- MNXM1106095 -> MNXM77 + MNXM739946 in the cytosol_13. MNXR153519_c13, encoded by HLV40_RS10765.
- MNXM739946 -> MNXM77 in the cytosol_13. MNXR146574_c13, encoded by HLV40_RS10210.
- MNXM1 + MNXM10 + MNXM77 -> MNXM8 + MNXM66 in the cytosol_13. MNXR99876_c13, encoded by HLV40_RS11030.
- MNXM1 + MNXM66 + MNXM1105977 -> MNXM40333 + MNXM163152 in the cytosol_13. MNXR188115_c13, encoded by HLV40_RS13840.
- MNXM40333 + MNXM163152 -> MNXM1 + MNXM66 + MNXM1105977 in the cytosol_13. MNXR188115_c13_r, encoded by HLV40_RS13155.
- 3 MNXM1 + MNXM1103344 + 8 MNXM83 -> 8 MNXM11 + MNXM1137672 in the cytosol_13. MNXR195387_c13, encoded by HLV40_RS01690.
- 19 MNXM1 + 8 MNXM1104266 + MNXM11 + 7 MNXM10 + 6 MNXM1105762 + MNXM728294 -> MNXM3 + 8 MNXM727276 + 7 H2O + 6 MNXM1105936 + MNXM1107900 + 7 MNXM8 in the cytosol_13. MNXR99247_c13, encoded by HLV40_RS13115.
- 54.1248 MNXM3 + 0.000447 MNXM5 + 0.000576 MNXM727276 + 48.6015 H2O + 0.000223 MNXM1105936 + 0.001831 MNXM8 + 0.1 MNXM739668 + 0.000223 MNXM256 + 0.000223 MNXM270 + 0.006715 MNXM726711 + 0.007808 MNXM726712 + 0.26316 MNXM741173 + 0.26316 MNXM37 + 0.144104 MNXM1101474 + 0.153686 MNXM738804 + 0.000223 MNXM1102072 + 0.215792 MNXM737787 + 0.513689 MNXM1105732 + 0.000223 MNXM161 + 0.215096 MNXM1103553 + 0.241055 MNXM1108206 + 0.612638 MNXM29 + 0.343161 MNXM1106164 + 0.241055 MNXM1107821 + 0.004338 MNXM58 + 0.295792 MNXM739527 + 0.133508 MNXM1103718 + 0.056843 MNXM741553 + 0.185265 MNXM741664 + 0.137896 MNXM76 + 0.253687 MNXM142 + 0.09158 MNXM738068 + 0.000223 MNXM1103936 + 0.000223 MNXM1102376 + 0.000223 MNXM1102150 + 0.450531 MNXM1106761 + 0.026166 MNXM286 + 0.094738 MNXM1107769 + 0.423162 MNXM199 + 0.221055 MNXM114 + 0.027017 MNXM344 + 0.026166 MNXM394 + 0.290529 MNXM728337 + 0.027017 MNXM360 + 0.005205 MNXM735978 + 0.000691 MNXM2255 + 0.000341 MNXM729215 + 0.0001 MNXM90960 + 0.005205 MNXM128 + 0.000709 MNXM731166 + 0.195193 MNXM95 + 0.0001 MNXM223 + 0.008675 MNXM653 -> 53.95 MNXM1 + 53.95 MNXM40333 + 53.9457 MNXM9 + 0.773903 MNXM11 + BIOMASS in the cytosol_13. BIOMASS_Reaction_13, no gene assigned.
- H2O + MNXM11 -> MNXM1 + 2 MNXM9 in the cytosol_13. MNXR145285_c13, encoded by HLV40_RS16440.
- 18 MNXM1 + 7 MNXM1104266 + 6 MNXM10 + 6 MNXM1105762 -> 6 MNXM727276 + 6 H2O + 6 MNXM1105936 + 6 MNXM8 + MNXM1104283 in the cytosol_13. MNXR99281_c13, encoded by HLV40_RS11625.
- MNXM1 + MNXM1104283 + MNXM1105937 -> MNXM1105762 + MNXM1104173 in the cytosol_13. MNXR192391_c13, encoded by HLV40_RS12450 or HLV40_RS13125 or HLV40_RS14525.
- MNXM1105762 + MNXM1104173 -> MNXM1 + MNXM1104283 + MNXM1105937 in the cytosol_13. MNXR192391_c13_r, encoded by HLV40_RS00675.
- MNXM1104266 + MNXM1104283 -> MNXM727276 + MNXM1104713 in the cytosol_13. MNXR190505_c13, encoded by HLV40_RS02005.
- MNXM727276 + MNXM1104713 -> MNXM1104266 + MNXM1104283 in the cytosol_13. MNXR190505_c13_r, encoded by HLV40_RS03070 or HLV40_RS10700.
- 2 MNXM1104266 -> MNXM727276 + MNXM1103802 in the cytosol_13. MNXR190494_c13, encoded by HLV40_RS16115.
- H2O + MNXM1103802 -> MNXM1 + MNXM727276 + MNXM729595 in the cytosol_13. MNXR106949_c13, encoded by HLV40_RS00235 or HLV40_RS03530 or HLV40_RS04555 or HLV40_RS04580 or HLV40_RS04620 or HLV40_RS05375 or HLV40_RS09930 or HLV40_RS10285 or HLV40_RS11035 or HLV40_RS11535 or HLV40_RS12360 or HLV40_RS14380.
- MNXM1 + MNXM552 + MNXM811 -> MNXM11 + MNXM13 + MNXM558 in the cytosol_13. MNXR97408_c13_r, encoded by HLV40_RS01025.
- MNXM3 + MNXM11 -> MNXM40333 + MNXM332 in the cytosol_13. MNXR103113_c13, encoded by HLV40_RS13170.
- H2O + MNXM332 -> MNXM1 + MNXM9 + MNXM11 in the cytosol_13. MNXR103069_c13, encoded by HLV40_RS01030.
- MNXM1 + MNXM11 + MNXM1103365 -> MNXM1104453 + MNXM736127 in the cytosol_13. MNXR152886_c13, encoded by HLV40_RS03995 or HLV40_RS09940 or HLV40_RS10090 or HLV40_RS11840 or HLV40_RS16605.
- MNXM168 + MNXM1104453 -> MNXM1 + MNXM11 + MNXM728294 in the cytosol_13. MNXR190607_c13, encoded by HLV40_RS02660 or HLV40_RS07720.
- MNXM11 + MNXM8 -> MNXM3 + MNXM355 in the cytosol_13. MNXR95841_c13_r, encoded by HLV40_RS04895 or HLV40_RS14960.
- MNXM3 + MNXM355 -> MNXM11 + MNXM8 in the cytosol_13. MNXR95841_c13, encoded by HLV40_RS11655.
- MNXM11 + MNXM1105937 -> MNXM3 + MNXM1105928 in the cytosol_13. MNXR192639_c13_r, encoded by HLV40_RS02245.
- MNXM3 + MNXM1105928 -> MNXM11 + MNXM1105937 in the cytosol_13. MNXR192639_c13, no gene assigned.
- H2O + MNXM1105937 -> 2 MNXM1 + MNXM728294 + MNXM1105928 in the cytosol_13. MNXR192649_c13, encoded by HLV40_RS00235 or HLV40_RS03530 or HLV40_RS04580 or HLV40_RS05375 or HLV40_RS09930 or HLV40_RS10285 or HLV40_RS11035 or HLV40_RS11535 or HLV40_RS12360 or HLV40_RS14380 or HLV40_RS15635.
- H2O + MNXM1105928 -> MNXM9 + MNXM270 in the cytosol_13. MNXR192637_c13, encoded by HLV40_RS01690.
- MNXM3 + MNXM270 -> MNXM1 + MNXM40333 + MNXM1105928 in the cytosol_13. MNXR192610_c13, encoded by HLV40_RS02735.
- 2 MNXM1 + MNXM738702 + MNXM1105928 -> MNXM5 + MNXM1107623 in the cytosol_13. MNXR192655_c13, encoded by HLV40_RS15605.
- MNXM1102150 + MNXM234 + MNXM1107623 -> MNXM1 + MNXM1105928 + MNXM1103936 + MNXM257 in the cytosol_13. MNXR191201_c13, no gene assigned.
- MNXM8 + MNXM1103936 -> MNXM1 + MNXM10 + MNXM281 in the cytosol_13. MNXR190916_c13, encoded by (HLV40_RS00050 or HLV40_RS13835) and (HLV40_RS14560 or HLV40_RS14815).
- MNXM10 + 2 MNXM726712 -> MNXM1 + MNXM8 + 2 MNXM726711 in the cytosol_13. MNXR106384_c13, encoded by HLV40_RS00155.
- MNXM1 + 2 MNXM23 -> MNXM13 + MNXM1103847 in the cytosol_13. MNXR146819_c13, encoded by HLV40_RS08695.
- MNXM1103847 + MNXM256 -> MNXM23 + MNXM1705 in the cytosol_13. MNXR190694_c13, encoded by HLV40_RS01195.
- MNXM1705 + MNXM1024 -> MNXM256 + MNXM730605 in the cytosol_13. MNXR145928_c13, encoded by HLV40_RS02420 or HLV40_RS12735.
- MNXM1 + MNXM23 + MNXM256 -> MNXM13 + MNXM1705 in the cytosol_13. MNXR102428_c13, encoded by HLV40_RS08760.
- 13 MNXM5 + 8 MNXM727276 + 6 H2O + MNXM1107900 + 7 MNXM13 -> 19 MNXM1 + MNXM1104266 + 13 MNXM738702 + 7 MNXM1106093 in the cytosol_13. MNXR100923_c13_r, encoded by HLV40_RS01225.
- MNXM1104266 + MNXM741173 -> MNXM1 + MNXM727276 + MNXM730 in the cytosol_13. MNXR190531_c13, encoded by HLV40_RS06640.
- MNXM1 + 2 MNXM69 -> MNXM13 + MNXM475 in the cytosol_13. MNXR100303_c13, encoded by HLV40_RS06720.
- H2O + MNXM13 + MNXM73 -> MNXM1 + MNXM9 + MNXM46 in the cytosol_13. MNXR103096_c13, encoded by HLV40_RS14435.
- MNXM1 + 2 MNXM1107755 -> MNXM270 + MNXM737103 in the cytosol_13. MNXR192030_c13, encoded by HLV40_RS06720.
- MNXM737103 + MNXM1102295 -> MNXM1 + MNXM9 + 2 H2O + MNXM1107755 in the cytosol_13. MNXR190029_c13, encoded by HLV40_RS00540.
- MNXM1 + MNXM9 + 2 H2O + MNXM1107755 -> MNXM737103 + MNXM1102295 in the cytosol_13. MNXR190029_c13_r, encoded by HLV40_RS06635.
- 4 MNXM1 + MNXM735438 + 4 MNXM726711 -> 2 H2O + 4 MNXM726712 in the cytosol_13. MNXR99561_c13, encoded by HLV40_RS13170.
- 3 MNXM1 + MNXM10 + 2 MNXM1106980 -> MNXM8 + 2 MNXM727871 in the cytosol_13. MNXR191866_c13, encoded by HLV40_RS03695 or HLV40_RS06530.
- MNXM732620 + MNXM727871 -> 2 H2O + MNXM1108062 in the cytosol_13. MNXR191907_c13, encoded by HLV40_RS03030.
- H2O + MNXM1108062 -> MNXM741619 in the cytosol_13. MNXR97151_c13, encoded by HLV40_RS00235 or HLV40_RS03530 or HLV40_RS04580 or HLV40_RS05375 or HLV40_RS09930 or HLV40_RS10285 or HLV40_RS11035 or HLV40_RS11535 or HLV40_RS12360 or HLV40_RS14380.
- MNXM729383 + MNXM727871 -> 2 MNXM490899 + MNXM1108062 in the cytosol_13. MNXR191861_c13, encoded by HLV40_RS00445.
- MNXM8 + 2 MNXM490899 -> MNXM1 + MNXM10 + MNXM729383 in the cytosol_13. MNXR100097_c13, encoded by HLV40_RS05780.
- MNXM3 + MNXM10 -> MNXM1 + MNXM40333 + MNXM738702 in the cytosol_13. MNXR106390_c13, encoded by HLV40_RS08225.
- MNXM1 + MNXM738702 + MNXM20 + MNXM37 -> MNXM5 + 2 MNXM741173 in the cytosol_13. MNXR100291_c13, encoded by HLV40_RS05660.
- 7 MNXM40333 + 7 MNXM9 + MNXM108 + 14 MNXM5 + 8 MNXM727276 -> 7 MNXM3 + 6 MNXM1 + 8 MNXM1104266 + 14 MNXM738702 + H2O in the cytosol_13. MNXR179332_c13, encoded by HLV40_RS01215.
- MNXM1104266 + H2O + MNXM46 -> MNXM1 + MNXM727276 + MNXM1107753 in the cytosol_13. MNXR190844_c13, encoded by HLV40_RS14035.
- MNXM1107753 -> MNXM89661 in the cytosol_13. MNXR191571_c13, encoded by HLV40_RS04635 or HLV40_RS08400.
- MNXM5 + MNXM89661 -> MNXM738702 + MNXM13 + MNXM20 in the cytosol_13. MNXR191121_c13, encoded by HLV40_RS02245.
- MNXM13 + MNXM92663 -> MNXM1 + MNXM256 + MNXM20 in the cytosol_13. MNXR102244_c13, encoded by HLV40_RS05510 or HLV40_RS05635 or HLV40_RS06410 or HLV40_RS09320 or HLV40_RS10240 or HLV40_RS10580 or HLV40_RS10865 or HLV40_RS14910 or HLV40_RS15030 or HLV40_RS15105.
- MNXM3 + MNXM1 + MNXM728294 -> 2 MNXM40333 in the cytosol_13. MNXR95450_c13, encoded by HLV40_RS11745.
- MNXM40333 + MNXM56896 -> MNXM3 + MNXM1 + MNXM2949 in the cytosol_13. MNXR106406_c13, encoded by HLV40_RS03100 or HLV40_RS04325 or HLV40_RS08405 or HLV40_RS12280.
- 2 MNXM1 + H2O + MNXM117 -> MNXM13 + 2 MNXM729302 in the cytosol_13. MNXR105153_c13, encoded by HLV40_RS02325.
- MNXM3 + MNXM13 + MNXM1140 -> 3 MNXM1 + MNXM40333 + MNXM9 + MNXM1020 in the cytosol_13. MNXR97180_c13, no gene assigned.
- 2 MNXM1102072 + MNXM1020 + 2 MNXM169 + MNXM1107418 -> 2 MNXM738804 + MNXM304 + 2 MNXM1103313 + 2 MNXM178 in the cytosol_13. MNXR144570_c13, encoded by HLV40_RS00840.
- H2O + MNXM1103313 -> MNXM168 + MNXM1108220 in the cytosol_13. MNXR192383_c13, encoded by HLV40_RS05815.
- MNXM168 + MNXM1108220 -> H2O + MNXM1103313 in the cytosol_13. MNXR192383_c13_r, encoded by HLV40_RS12480.
- H2O + MNXM1103313 -> MNXM168 + MNXM736136 in the cytosol_13. MNXR152705_c13, encoded by (HLV40_RS02275 or HLV40_RS08755 or HLV40_RS08760) and HLV40_RS02740 and (HLV40_RS02265 or HLV40_RS14805) and HLV40_RS08750 and HLV40_RS08780 and HLV40_RS08790 and HLV40_RS08800.
- MNXM1 + H2O + MNXM168 -> MNXM729302 + MNXM732487 in the cytosol_13. MNXR152871_c13, encoded by HLV40_RS09320 or HLV40_RS11425.
- MNXM3 + MNXM729302 + MNXM1103300 -> 2 MNXM1 + MNXM11 + MNXM728294 + MNXM8 in the cytosol_13. MNXR188487_c13, encoded by HLV40_RS03765 and (HLV40_RS05855 or HLV40_RS09215 or HLV40_RS09670 or HLV40_RS10210).
- MNXM11 + MNXM1104702 -> MNXM1101474 + MNXM1106068 in the cytosol_13. MNXR152166_c13_r, encoded by HLV40_RS11165 and HLV40_RS11160.
- H2O + MNXM1101474 -> MNXM1 + MNXM9 + MNXM1102128 in the cytosol_13. MNXR188499_c13, encoded by HLV40_RS03775.
- MNXM3 + MNXM1102128 -> MNXM40333 + MNXM1101474 in the cytosol_13. MNXR188501_c13, encoded by HLV40_RS00075 and (HLV40_RS04315 or HLV40_RS14135) and HLV40_RS13865 and HLV40_RS13870.
- MNXM1101474 + MNXM1106068 -> MNXM11 + MNXM1104702 in the cytosol_13. MNXR152166_c13, encoded by HLV40_RS14315.
- H2O + 2 MNXM8 + MNXM1104702 -> 3 MNXM1 + 2 MNXM10 + MNXM1104890 in the cytosol_13. MNXR152122_c13, encoded by HLV40_RS13050.
- 2 MNXM1 + MNXM10 + MNXM144 -> H2O + MNXM8 + MNXM736082 in the cytosol_13. MNXR152952_c13, encoded by HLV40_RS11405.
- H2O + MNXM8 + MNXM736082 -> 2 MNXM1 + MNXM10 + MNXM144 in the cytosol_13. MNXR152952_c13_r, encoded by HLV40_RS07725.
- MNXM1 + MNXM10 + MNXM1104270 -> MNXM8 + MNXM1104300 in the cytosol_13. MNXR152811_c13, encoded by HLV40_RS15785 or HLV40_RS10540 or HLV40_RS11155 or HLV40_RS15770.
- MNXM1104266 + MNXM1104300 -> MNXM727276 + MNXM1104699 in the cytosol_13. MNXR152737_c13, encoded by HLV40_RS13170.
- MNXM1 + MNXM738702 + MNXM1104699 -> MNXM5 + MNXM4929 in the cytosol_13. MNXR188804_c13, encoded by HLV40_RS01265.
- MNXM5 + MNXM4929 -> MNXM1 + MNXM738702 + MNXM1104699 in the cytosol_13. MNXR188804_c13_r, no gene assigned.
- MNXM727276 + MNXM1104699 -> MNXM1104266 + MNXM1104300 in the cytosol_13. MNXR152737_c13_r, encoded by HLV40_RS15720.
- MNXM1104266 + MNXM29 -> MNXM727276 + MNXM114087 in the cytosol_13. MNXR188139_c13, encoded by HLV40_RS03775.
- MNXM727276 + MNXM114087 -> MNXM1104266 + MNXM29 in the cytosol_13. MNXR188139_c13_r, encoded by HLV40_RS12330.
- MNXM1104266 + H2O + MNXM69 -> MNXM1 + MNXM727276 + MNXM1107192 in the cytosol_13. MNXR188337_c13, no gene assigned.
- MNXM8 + MNXM1107192 -> MNXM10 + MNXM13 + MNXM23 in the cytosol_13. MNXR101446_c13, encoded by HLV40_RS05905 and HLV40_RS05910.
- 2 MNXM1 + MNXM10 + MNXM957 -> MNXM8 + MNXM114 in the cytosol_13. MNXR106883_c13, encoded by HLV40_RS01270.
- MNXM114 -> MNXM162989 in the cytosol_13. MNXR106886_c13, encoded by (HLV40_RS01225 or HLV40_RS09675) and HLV40_RS13015.
- MNXM735438 + MNXM162989 -> MNXM1 + MNXM732620 + MNXM957 in the cytosol_13. MNXR107807_c13, encoded by HLV40_RS12835.
- MNXM3 + MNXM1 + MNXM1104823 -> MNXM40333 + MNXM1102128 in the cytosol_13. MNXR188974_c13, encoded by HLV40_RS01205.
- MNXM1 + MNXM1102128 + MNXM73 -> MNXM23 + MNXM1101474 in the cytosol_13. MNXR188728_c13, encoded by HLV40_RS00235 or HLV40_RS03530 or HLV40_RS04580 or HLV40_RS09930 or HLV40_RS11035 or HLV40_RS11335 or HLV40_RS11535 or HLV40_RS12360 or HLV40_RS14380.
- MNXM1101474 + MNXM729920 -> MNXM11 + MNXM1104529 in the cytosol_13. MNXR146658_c13, encoded by HLV40_RS12570.
- MNXM732761 + MNXM1104529 -> MNXM1 + MNXM1102128 + MNXM739668 in the cytosol_13. MNXR151858_c13_r, encoded by HLV40_RS03525 or HLV40_RS14390.
- MNXM1102128 + MNXM741334 -> H2O + MNXM572 + MNXM729079 in the cytosol_13. MNXR146335_c13, no gene assigned.
- MNXM3 + MNXM572 -> MNXM40333 + MNXM452 in the cytosol_13. MNXR101938_c13, encoded by HLV40_RS09320 or HLV40_RS11425.
- MNXM1 + MNXM40333 + MNXM73 -> MNXM3 + MNXM23 in the cytosol_13. MNXR103371_c13, encoded by HLV40_RS00345 or HLV40_RS08500 or HLV40_RS15610.
- MNXM3 + H2O + MNXM23 -> 3 MNXM1 + MNXM9 + MNXM728294 + MNXM73 in the cytosol_13. MNXR103140_c13, encoded by HLV40_RS02050 or HLV40_RS15745.
- MNXM1 + MNXM1102072 -> MNXM13 + MNXM1103325 in the cytosol_13. MNXR190583_c13, encoded by HLV40_RS09670.
- MNXM1103325 + MNXM118 -> MNXM1 + MNXM1101977 + MNXM124 in the cytosol_13. MNXR190686_c13, encoded by HLV40_RS14310.
- H2O + MNXM1101977 -> MNXM168 + MNXM729972 in the cytosol_13. MNXR191995_c13, encoded by HLV40_RS09730.
- MNXM168 + MNXM731818 -> H2O + MNXM1102167 in the cytosol_13. MNXR152916_c13_r, encoded by HLV40_RS12330.
- H2O + MNXM1102167 -> MNXM168 + MNXM731818 in the cytosol_13. MNXR152916_c13, encoded by HLV40_RS06860.
- MNXM168 + MNXM729972 -> H2O + MNXM1101977 in the cytosol_13. MNXR191995_c13_r, encoded by HLV40_RS02010.
- MNXM1 + MNXM1101977 + MNXM124 -> MNXM1103325 + MNXM118 in the cytosol_13. MNXR190686_c13_r, encoded by HLV40_RS08225.
- MNXM1103325 + MNXM124 -> MNXM1 + MNXM1101977 + MNXM408 in the cytosol_13. MNXR190714_c13, encoded by HLV40_RS14035.
- MNXM1 + MNXM1101977 + MNXM408 -> MNXM1103325 + MNXM124 in the cytosol_13. MNXR190714_c13_r, encoded by HLV40_RS14195.
- MNXM1103325 + MNXM943 -> MNXM1 + MNXM1101977 + MNXM6170 in the cytosol_13. MNXR190692_c13, encoded by HLV40_RS11630.
- MNXM1 + MNXM1101977 + MNXM6170 -> MNXM1103325 + MNXM943 in the cytosol_13. MNXR190692_c13_r, encoded by HLV40_RS00235 or HLV40_RS03530 or HLV40_RS04580 or HLV40_RS04620 or HLV40_RS11035 or HLV40_RS11535.
- MNXM1 + MNXM46 -> MNXM13 + MNXM23 in the cytosol_13. MNXR102097_c13, encoded by HLV40_RS08595 and HLV40_RS08600 and HLV40_RS16065.
- MNXM3 + H2O + MNXM13 + MNXM1105983 -> 2 MNXM1 + MNXM40333 + MNXM9 + MNXM737371 in the cytosol_13. MNXR136160_c13, encoded by HLV40_RS02030.
- MNXM1 + MNXM1106093 -> MNXM1104266 + MNXM13 in the cytosol_13. MNXR188377_c13, encoded by HLV40_RS00610 or HLV40_RS06355.
- MNXM1104266 + MNXM737787 -> MNXM727276 + MNXM418 in the cytosol_13. MNXR188826_c13, encoded by HLV40_RS03775.
- MNXM418 + MNXM124865 -> MNXM26 + MNXM738068 in the cytosol_13. MNXR97007_c13, encoded by (HLV40_RS05765 or HLV40_RS13700) and HLV40_RS11210.
- MNXM3 + MNXM727276 + MNXM26 -> MNXM40333 + MNXM9 + MNXM1104266 in the cytosol_13. MNXR106436_c13, encoded by HLV40_RS14910.
- MNXM3 + MNXM1104266 + MNXM60 -> MNXM1 + MNXM40333 + MNXM9 + MNXM1106093 in the cytosol_13. MNXR190515_c13, encoded by HLV40_RS14245.
- MNXM1106093 + MNXM740696 -> MNXM727276 + MNXM731940 in the cytosol_13. MNXR145557_c13, encoded by HLV40_RS13090 or HLV40_RS13100.
- MNXM727276 + MNXM8 + MNXM23 -> MNXM1104266 + MNXM10 + MNXM13 in the cytosol_13. MNXR188625_c13, encoded by HLV40_RS00235 or HLV40_RS03530 or HLV40_RS04580 or HLV40_RS09930 or HLV40_RS11035 or HLV40_RS11335 or HLV40_RS11535 or HLV40_RS12360 or HLV40_RS14380.
- 2 MNXM1 + MNXM10 + MNXM1105060 -> MNXM8 + MNXM114 in the cytosol_13. MNXR102303_c13, encoded by HLV40_RS00235 or HLV40_RS03530 or HLV40_RS04555 or HLV40_RS04580 or HLV40_RS04620 or HLV40_RS05375 or HLV40_RS09930 or HLV40_RS10285 or HLV40_RS10705 or HLV40_RS11035 or HLV40_RS11535 or HLV40_RS12360 or HLV40_RS14380.
- MNXM3 + MNXM114 + MNXM90667 -> 2 MNXM1 + MNXM11 + MNXM728294 + MNXM732984 in the cytosol_13. MNXR146137_c13, encoded by HLV40_RS01780 or HLV40_RS14775.
- MNXM11 + MNXM1104529 -> MNXM1101474 + MNXM729920 in the cytosol_13. MNXR146658_c13_r, encoded by HLV40_RS05510 or HLV40_RS05635 or HLV40_RS06410 or HLV40_RS09320 or HLV40_RS10240 or HLV40_RS10580 or HLV40_RS10865 or HLV40_RS14910 or HLV40_RS15030 or HLV40_RS15105.
- MNXM3 + MNXM729302 + MNXM1101474 -> 2 MNXM1 + MNXM40333 + MNXM9 + MNXM1103718 in the cytosol_13. MNXR190281_c13, no gene assigned.
- MNXM1 + H2O + MNXM1103718 -> MNXM729302 + MNXM1101474 in the cytosol_13. MNXR190283_c13, encoded by HLV40_RS13650.
- MNXM3 + H2O + MNXM37 + MNXM1101474 -> 2 MNXM1 + MNXM40333 + MNXM9 + MNXM741173 + MNXM1103718 in the cytosol_13. MNXR190850_c13, encoded by HLV40_RS11425.
- H2O + MNXM1103718 -> MNXM1 + MNXM9 + MNXM1102191 in the cytosol_13. MNXR188539_c13, encoded by HLV40_RS11145.
- MNXM3 + MNXM1102191 -> MNXM40333 + MNXM1103718 in the cytosol_13. MNXR188503_c13, encoded by HLV40_RS11625.
- MNXM1103718 + MNXM1107898 -> MNXM1 + MNXM1102191 + MNXM1106095 in the cytosol_13. MNXR173114_c13, encoded by HLV40_RS13110.
- MNXM1 + MNXM73 + MNXM1102191 -> MNXM23 + MNXM1103718 in the cytosol_13. MNXR188730_c13, encoded by HLV40_RS11425.
- MNXM1103718 + MNXM733314 -> MNXM1 + MNXM1102191 + MNXM507505 in the cytosol_13. MNXR134290_c13, encoded by HLV40_RS16115.
- MNXM1102191 + MNXM741334 -> H2O + MNXM411 + MNXM729079 in the cytosol_13. MNXR146329_c13, encoded by HLV40_RS08410.
- MNXM3 + MNXM411 -> MNXM40333 + MNXM360 in the cytosol_13. MNXR101939_c13, encoded by HLV40_RS11165 and HLV40_RS11160.
- MNXM1 + H2O + MNXM360 -> MNXM729302 + MNXM452 in the cytosol_13. MNXR155694_c13, encoded by HLV40_RS00235 or HLV40_RS03530 or HLV40_RS04555 or HLV40_RS04580 or HLV40_RS04620 or HLV40_RS05375 or HLV40_RS06200 or HLV40_RS09930 or HLV40_RS10285 or HLV40_RS10705 or HLV40_RS11035 or HLV40_RS11335 or HLV40_RS11535 or HLV40_RS12360 or HLV40_RS14380 or HLV40_RS15635.
- H2O + MNXM452 -> 2 MNXM1 + MNXM11 + MNXM234 in the cytosol_13. MNXR97822_c13, encoded by HLV40_RS14315.
- MNXM11 + MNXM1103086 -> MNXM3 + MNXM58 in the cytosol_13. MNXR188820_c13_r, encoded by HLV40_RS02675.
- MNXM1104679 + MNXM1446 + MNXM3 -> MNXM1 + MNXM40333 + MNXM732166 + MNXM9 in the cytosol_13. MNXR146695_c13, encoded by HLV40_RS11620 and HLV40_RS11625.
- MNXM1 + MNXM1093495 -> MNXM13 + MNXM20 in the cytosol_13. MNXR105305_c13, encoded by HLV40_RS02050 or HLV40_RS15745.
- MNXM3 + H2O + MNXM13 + MNXM117 -> 2 MNXM1 + MNXM40333 + MNXM9 + MNXM1122 in the cytosol_13. MNXR124092_c13, encoded by HLV40_RS03995 or HLV40_RS09940 or HLV40_RS10090 or HLV40_RS11840 or HLV40_RS16605.
- MNXM1 + MNXM20 -> MNXM13 + MNXM172 in the cytosol_13. MNXR102243_c13, encoded by HLV40_RS12330.
- MNXM1 + MNXM13 + 2 MNXM169 -> MNXM39 + 2 MNXM178 in the cytosol_13. rxn90070_c13, no gene assigned.
- MNXM5 + MNXM39 -> MNXM738702 + MNXM13 in the cytosol_13. MNXR106403_c13, encoded by HLV40_RS15795.
- MNXM40333 + MNXM13 + MNXM73 -> MNXM3 + MNXM46 in the cytosol_13. MNXR103099_c13_r, encoded by HLV40_RS10210.
- MNXM3 + H2O -> MNXM1 + MNXM40333 + MNXM9 in the cytosol_13. MNXR153054_c13, no gene assigned.
- 2 MNXM1 + MNXM735438 + MNXM291 -> 2 MNXM13 + MNXM732620 in the cytosol_13. MNXR106446_c13, encoded by HLV40_RS12330.
- MNXM13 + MNXM740461 -> MNXM1 + MNXM29 + MNXM741253 in the cytosol_13. MNXR144963_c13_r, encoded by HLV40_RS12415.
- 2 MNXM1 + 2 MNXM1107908 -> MNXM732620 + MNXM735438 in the cytosol_13. MNXR191197_c13, encoded by HLV40_RS08225.
- 2 MNXM732620 -> 2 H2O + MNXM735438 in the cytosol_13. MNXR96455_c13, no gene assigned.
- MNXM735438 + 2 MNXM9868 -> 2 MNXM1 + 2 MNXM107 + 2 MNXM398 in the cytosol_13. MNXR102013_c13, encoded by HLV40_RS15095.
- 5 MNXM1 + 3 MNXM738702 + MNXM107 -> 3 MNXM5 + 2 H2O + MNXM729302 in the cytosol_13. MNXR102063_c13, encoded by HLV40_RS13065.
- MNXM5 + 2 MNXM490899 -> MNXM1 + MNXM738702 + MNXM729383 in the cytosol_13. MNXR100098_c13, no gene assigned.
- MNXM3 + MNXM1 + MNXM1101285 -> MNXM40333 + MNXM1103285 in the cytosol_13. MNXR188119_c13, encoded by HLV40_RS11660 or HLV40_RS14055.
- MNXM3 + MNXM1103285 -> MNXM40333 + MNXM1103553 in the cytosol_13. MNXR190718_c13, encoded by HLV40_RS11135.
- H2O + MNXM1103553 -> MNXM1 + MNXM9 + MNXM1103285 in the cytosol_13. MNXR188537_c13, encoded by HLV40_RS12340.
- MNXM1 + MNXM73 + MNXM1103285 -> MNXM23 + MNXM1103553 in the cytosol_13. MNXR188179_c13, encoded by HLV40_RS01345.
- H2O + MNXM1103553 -> 2 MNXM1 + MNXM39 + MNXM397 in the cytosol_13. MNXR189646_c13, encoded by HLV40_RS08900.
- MNXM1 + MNXM529 -> MNXM13 + MNXM1106164 in the cytosol_13. MNXR190874_c13, encoded by HLV40_RS00320 or HLV40_RS09575.
- MNXM738702 + MNXM735438 + MNXM1106164 -> MNXM5 + H2O + MNXM2258 in the cytosol_13. MNXR106536_c13, encoded by HLV40_RS01780 or HLV40_RS14775.
- MNXM5 + H2O -> MNXM9 + MNXM8 in the cytosol_13. MNXR101798_c13, encoded by HLV40_RS00320 or HLV40_RS09575.
- MNXM8 + 2 MNXM741173 -> MNXM1 + MNXM10 + MNXM20 + MNXM37 in the cytosol_13. MNXR100289_c13, encoded by HLV40_RS02745.
- MNXM1 + MNXM10 + MNXM475 -> MNXM8 + MNXM732052 in the cytosol_13. MNXR100682_c13, encoded by HLV40_RS10880.
- MNXM8 + MNXM732052 -> MNXM1 + MNXM10 + MNXM392 in the cytosol_13. MNXR100325_c13, encoded by HLV40_RS04760.
- MNXM1 + MNXM10 + MNXM361 -> MNXM8 + MNXM353 in the cytosol_13. MNXR100735_c13, no gene assigned.
- MNXM3 + MNXM353 -> MNXM1 + MNXM40333 + MNXM1334 in the cytosol_13. MNXR100737_c13, encoded by HLV40_RS04470 or HLV40_RS04495.
- H2O + MNXM1334 -> MNXM9 + MNXM142 in the cytosol_13. MNXR104846_c13, encoded by HLV40_RS09615.
- MNXM142 -> MNXM29 + MNXM75 in the cytosol_13. MNXR104833_c13, encoded by HLV40_RS10415.
- H2O + MNXM735438 + MNXM29 -> MNXM732620 + MNXM69 + MNXM729302 in the cytosol_13. MNXR100352_c13, encoded by HLV40_RS00220 or HLV40_RS04960.
- MNXM69 + MNXM1105732 -> MNXM23 + MNXM29 in the cytosol_13. MNXR95618_c13, encoded by HLV40_RS04170 or HLV40_RS08215.
- MNXM3 + MNXM9 + MNXM23 -> 2 MNXM1 + MNXM11 + MNXM728294 + MNXM73 in the cytosol_13. MNXR103107_c13, encoded by HLV40_RS14950.
- MNXM1 + MNXM11 + MNXM100 -> MNXM83 + MNXM132 in the cytosol_13. MNXR97512_c13_r, encoded by HLV40_RS11865.
- MNXM83 + MNXM132 -> MNXM1 + MNXM11 + MNXM100 in the cytosol_13. MNXR97512_c13, encoded by (HLV40_RS00050 or HLV40_RS13835) and (HLV40_RS13840 or HLV40_RS14560 or HLV40_RS14815).
- MNXM83 + MNXM100 -> MNXM1 + MNXM1103344 + MNXM11 in the cytosol_13. MNXR191085_c13, encoded by HLV40_RS13170.
- MNXM1103344 + 5 MNXM83 -> 5 MNXM1 + 5 MNXM11 + MNXM811 in the cytosol_13. MNXR188567_c13, encoded by HLV40_RS00840.
- MNXM11 + MNXM1105949 -> MNXM1106068 + MNXM394 in the cytosol_13. MNXR133779_c13_r, encoded by HLV40_RS12270.
- MNXM1106068 -> MNXM1105858 in the cytosol_13. MNXR145962_c13, encoded by HLV40_RS08560.
- MNXM5 + MNXM1105858 -> MNXM1 + MNXM738702 + MNXM1104491 in the cytosol_13. MNXR192434_c13, encoded by HLV40_RS09705 or HLV40_RS09905.
- MNXM1 + MNXM738702 + MNXM1104491 -> MNXM5 + MNXM1105858 in the cytosol_13. MNXR192434_c13_r, encoded by HLV40_RS13260.
- MNXM1104702 + MNXM1105858 -> MNXM1102128 + MNXM448 in the cytosol_13. MNXR172016_c13, encoded by HLV40_RS00235 or HLV40_RS03530 or HLV40_RS04555 or HLV40_RS04580 or HLV40_RS05375 or HLV40_RS09930 or HLV40_RS10285 or HLV40_RS10705 or HLV40_RS11035 or HLV40_RS11535 or HLV40_RS12360 or HLV40_RS14380 or HLV40_RS15635.
- MNXM40333 + MNXM1102128 -> MNXM3 + MNXM1 + MNXM1104823 in the cytosol_13. MNXR188974_c13_r, encoded by HLV40_RS14035.
- H2O + MNXM1104823 -> MNXM9 + MNXM1103104 in the cytosol_13. MNXR188529_c13, encoded by HLV40_RS03525 or HLV40_RS14390.
- H2O + MNXM1103104 -> MNXM158 + MNXM1108051 in the cytosol_13. MNXR173048_c13, no gene assigned.
- MNXM158 + MNXM1108051 -> H2O + MNXM1103104 in the cytosol_13. MNXR173048_c13_r, encoded by HLV40_RS00345 or HLV40_RS08500 or HLV40_RS15610.
- MNXM9 + MNXM1103104 -> MNXM158 + MNXM1103205 in the cytosol_13. MNXR133772_c13, encoded by HLV40_RS11145.
- MNXM1103205 -> MNXM1104056 in the cytosol_13. MNXR189820_c13, encoded by HLV40_RS06545.
- MNXM3 + MNXM1104056 -> MNXM1 + MNXM728294 + MNXM1104453 in the cytosol_13. MNXR189826_c13, encoded by HLV40_RS00055.
- MNXM1104453 + MNXM158 -> MNXM1 + MNXM11 + MNXM1104823 in the cytosol_13. MNXR188980_c13, encoded by HLV40_RS06055.
- MNXM1104823 + MNXM733171 -> MNXM1104754 + MNXM733032 in the cytosol_13. MNXR125647_c13_r, encoded by HLV40_RS10540 or HLV40_RS11155.
- MNXM1104754 + MNXM733032 -> MNXM1104823 + MNXM733171 in the cytosol_13. MNXR125647_c13, encoded by HLV40_RS03525.
- MNXM1104823 + MNXM732171 -> MNXM733032 + MNXM730303 in the cytosol_13. MNXR151527_c13_r, encoded by HLV40_RS02150.
- MNXM733032 + MNXM730303 -> MNXM1104823 + MNXM732171 in the cytosol_13. MNXR151527_c13, encoded by HLV40_RS00235 or HLV40_RS04580 or HLV40_RS04620 or HLV40_RS05375 or HLV40_RS09930 or HLV40_RS10285 or HLV40_RS11035 or HLV40_RS11535 or HLV40_RS12360 or HLV40_RS14380.
- MNXM1104823 + MNXM732762 -> MNXM733032 + MNXM732168 in the cytosol_13. MNXR145902_c13_r, encoded by HLV40_RS00235 or HLV40_RS03530 or HLV40_RS04555 or HLV40_RS04580 or HLV40_RS05375 or HLV40_RS09930 or HLV40_RS10285 or HLV40_RS10705 or HLV40_RS11035 or HLV40_RS11535 or HLV40_RS12360 or HLV40_RS14380 or HLV40_RS15635.
- MNXM733032 + MNXM732168 -> MNXM1104823 + MNXM732762 in the cytosol_13. MNXR145902_c13, encoded by HLV40_RS00235 or HLV40_RS04580 or HLV40_RS04620 or HLV40_RS05375 or HLV40_RS09930 or HLV40_RS10285 or HLV40_RS11035 or HLV40_RS11535 or HLV40_RS12360 or HLV40_RS14380.
- MNXM1104529 + MNXM732762 -> MNXM1102128 + MNXM739669 in the cytosol_13. MNXR151860_c13, encoded by HLV40_RS00235 or HLV40_RS03530 or HLV40_RS04555 or HLV40_RS05375 or HLV40_RS06200 or HLV40_RS09930 or HLV40_RS11035 or HLV40_RS11535 or HLV40_RS12360 or HLV40_RS14380.
- MNXM1102128 + MNXM448 -> MNXM1104702 + MNXM1105858 in the cytosol_13. MNXR172016_c13_r, encoded by HLV40_RS09570.
- H2O + MNXM1104702 -> 2 MNXM1 + MNXM1104823 + MNXM1106068 in the cytosol_13. MNXR152257_c13, no gene assigned.
- MNXM1106068 + MNXM394 -> MNXM11 + MNXM1105949 in the cytosol_13. MNXR133779_c13, encoded by HLV40_RS11165 and HLV40_RS11160.
- MNXM1105949 -> H2O + MNXM1104509 in the cytosol_13. MNXR133780_c13, encoded by (HLV40_RS05075 or HLV40_RS12430) and HLV40_RS06040.
- MNXM1104509 -> MNXM1104310 in the cytosol_13. MNXR146516_c13, encoded by HLV40_RS06045.
- MNXM1104310 -> MNXM1104509 in the cytosol_13. MNXR146516_c13_r, encoded by HLV40_RS11620 and HLV40_RS11625.
- MNXM1 + MNXM738702 + MNXM1104310 -> MNXM5 + MNXM1106112 in the cytosol_13. MNXR146520_c13_r, encoded by HLV40_RS01860.
- MNXM5 + MNXM1106112 -> MNXM1 + MNXM738702 + MNXM1104310 in the cytosol_13. MNXR146520_c13, encoded by HLV40_RS06040.
- MNXM1 + MNXM1106164 -> MNXM13 + MNXM943 in the cytosol_13. MNXR188327_c13, encoded by HLV40_RS15795.
- MNXM10 + MNXM13 + MNXM4986 -> MNXM8 + MNXM6798 in the cytosol_13. MNXR111690_c13_r, encoded by HLV40_RS13105.
- MNXM8 + MNXM6798 -> MNXM10 + MNXM13 + MNXM4986 in the cytosol_13. MNXR111690_c13, encoded by HLV40_RS03985.
- MNXM1 + MNXM10 + MNXM730235 -> MNXM8 + MNXM1106144 in the cytosol_13. MNXR152292_c13, encoded by HLV40_RS12330.
- MNXM8 + MNXM1106144 -> MNXM1 + MNXM10 + MNXM730235 in the cytosol_13. MNXR152292_c13_r, encoded by HLV40_RS05050.
- MNXM10 + MNXM1218 -> MNXM8 + MNXM734080 in the cytosol_13. MNXR107282_c13, encoded by HLV40_RS08225.
- MNXM734080 -> H2O + MNXM649 in the cytosol_13. MNXR97898_c13, encoded by HLV40_RS04010 or HLV40_RS08225.
- MNXM649 -> MNXM23 + MNXM739946 in the cytosol_13. MNXR153444_c13, encoded by HLV40_RS07735.
- MNXM23 + MNXM75 -> MNXM1176 in the cytosol_13. MNXR100679_c13, encoded by HLV40_RS09320 or HLV40_RS11425.
- MNXM1176 -> MNXM23 + MNXM75 in the cytosol_13. MNXR100679_c13_r, encoded by HLV40_RS06860.
- MNXM23 + MNXM1107904 -> MNXM46 + MNXM1106156 in the cytosol_13. MNXR106756_c13, encoded by HLV40_RS03290.
- MNXM1104266 + MNXM1106156 -> MNXM727276 + MNXM1104585 in the cytosol_13. MNXR190496_c13, encoded by HLV40_RS01045.
- MNXM727276 + MNXM1104585 -> MNXM1104266 + MNXM1106156 in the cytosol_13. MNXR190496_c13_r, encoded by HLV40_RS10210.
- MNXM1104266 + H2O + MNXM732866 -> MNXM1 + MNXM727276 + MNXM730929 in the cytosol_13. MNXR188277_c13, encoded by HLV40_RS14315.
- MNXM3 + MNXM1 + MNXM1103302 -> MNXM40333 + MNXM1102191 in the cytosol_13. MNXR190870_c13, encoded by HLV40_RS05915.
- MNXM40333 + MNXM741334 -> H2O + MNXM735047 + MNXM729079 in the cytosol_13. MNXR146317_c13, encoded by HLV40_RS03355 or HLV40_RS04225.
- MNXM1 + MNXM738702 + MNXM729079 -> MNXM5 + MNXM741334 in the cytosol_13. MNXR146530_c13, encoded by HLV40_RS03290 or HLV40_RS12480.
- MNXM5 + MNXM1107192 -> MNXM738702 + MNXM13 + MNXM23 in the cytosol_13. MNXR101443_c13, encoded by HLV40_RS04730.
- MNXM10 + MNXM13 + MNXM4363 -> MNXM8 + MNXM739487 in the cytosol_13. MNXR111691_c13_r, encoded by HLV40_RS02505 or HLV40_RS03510 or HLV40_RS03515 or HLV40_RS08195 or HLV40_RS11550 or HLV40_RS15560.
- MNXM8 + MNXM739487 -> MNXM10 + MNXM13 + MNXM4363 in the cytosol_13. MNXR111691_c13, encoded by HLV40_RS03985.
- MNXM1 + MNXM10 + MNXM835 -> MNXM8 + MNXM3002 in the cytosol_13. MNXR107392_c13, encoded by HLV40_RS00610.
- MNXM8 + MNXM3002 -> MNXM1 + MNXM10 + MNXM835 in the cytosol_13. MNXR107392_c13_r, encoded by HLV40_RS12330.
- MNXM1 + MNXM10 + MNXM821 -> MNXM8 + MNXM6396 in the cytosol_13. MNXR95727_c13, encoded by HLV40_RS14070.
- MNXM8 + MNXM6396 -> MNXM1 + MNXM10 + MNXM821 in the cytosol_13. MNXR95727_c13_r, encoded by HLV40_RS15050.
- MNXM1 + MNXM10 + MNXM1103496 -> MNXM8 + MNXM716 in the cytosol_13. MNXR107871_c13, encoded by HLV40_RS11610.
- H2O + MNXM8 -> 2 MNXM1 + MNXM728294 + MNXM355 in the cytosol_13. MNXR145755_c13, encoded by HLV40_RS00280.
- MNXM1 + MNXM739527 -> MNXM13 + MNXM328 in the cytosol_13. MNXR95940_c13, no gene assigned.
- MNXM10 + MNXM13 + MNXM4363 -> MNXM8 + MNXM6879 in the cytosol_13. MNXR111692_c13_r, encoded by HLV40_RS02065 or HLV40_RS02505 or HLV40_RS03140.
- MNXM8 + MNXM6879 -> MNXM10 + MNXM13 + MNXM4363 in the cytosol_13. MNXR111692_c13, encoded by HLV40_RS03995 or HLV40_RS09940 or HLV40_RS10090 or HLV40_RS11840 or HLV40_RS16605.
- MNXM1 + MNXM10 + MNXM1104649 -> MNXM8 + MNXM1105985 in the cytosol_13. MNXR126204_c13, encoded by HLV40_RS05165.
- MNXM735438 + 2 MNXM1105985 -> 2 H2O + 2 MNXM1104649 in the cytosol_13. MNXR190541_c13, encoded by HLV40_RS10930.
- MNXM1 + H2O + MNXM1104649 -> MNXM10007 in the cytosol_13. MNXR125514_c13, encoded by (HLV40_RS02275 or HLV40_RS08755 or HLV40_RS08760) and HLV40_RS02740 and (HLV40_RS02265 or HLV40_RS14805) and HLV40_RS08750 and HLV40_RS08780 and HLV40_RS08790 and HLV40_RS08800.
- MNXM8 + MNXM10007 -> 2 MNXM1 + MNXM10 + MNXM1104585 in the cytosol_13. MNXR124968_c13, encoded by HLV40_RS00985 or HLV40_RS01555.
- MNXM1 + MNXM10 + MNXM731472 -> MNXM8 + MNXM1107410 in the cytosol_13. MNXR152340_c13, no gene assigned.
- MNXM3 + MNXM1105732 + MNXM1107410 -> MNXM1 + MNXM40333 + MNXM9 + MNXM732162 in the cytosol_13. MNXR152000_c13, encoded by HLV40_RS05920.
- MNXM3 + MNXM1 + MNXM662 -> MNXM40333 + MNXM256 in the cytosol_13. MNXR104907_c13, encoded by HLV40_RS03030.
- H2O + MNXM256 -> 2 MNXM1 + MNXM9 + MNXM662 in the cytosol_13. MNXR104756_c13, encoded by HLV40_RS05510 or HLV40_RS05635 or HLV40_RS06410 or HLV40_RS09320 or HLV40_RS10240 or HLV40_RS10580 or HLV40_RS10865 or HLV40_RS14910 or HLV40_RS15030 or HLV40_RS15105.
- MNXM1 + MNXM256 + MNXM20 -> MNXM13 + MNXM3480 in the cytosol_13. MNXR105310_c13, encoded by HLV40_RS00680.
- MNXM13 + MNXM7305 -> 2 MNXM1 + MNXM11393 in the cytosol_13. MNXR136228_c13_r, encoded by HLV40_RS00655 or HLV40_RS02275 or HLV40_RS02480 or HLV40_RS03395 or HLV40_RS04370 or HLV40_RS06090 or HLV40_RS07360 or HLV40_RS10395 or HLV40_RS12215 or HLV40_RS12220 or HLV40_RS16495.
- 2 MNXM1 + MNXM11393 -> MNXM13 + MNXM7305 in the cytosol_13. MNXR136228_c13, no gene assigned.
- MNXM13 + MNXM7294 -> 2 MNXM1 + MNXM11359 in the cytosol_13. MNXR136229_c13_r, encoded by HLV40_RS03290.
- 2 MNXM1 + MNXM11359 -> MNXM13 + MNXM7294 in the cytosol_13. MNXR136229_c13, no gene assigned.
- MNXM13 + MNXM7308 -> 2 MNXM1 + MNXM11399 in the cytosol_13. MNXR136230_c13_r, encoded by HLV40_RS02890.
- 2 MNXM1 + MNXM11399 -> MNXM13 + MNXM7308 in the cytosol_13. MNXR136230_c13, no gene assigned.
- MNXM13 + MNXM7307 -> 2 MNXM1 + MNXM11397 in the cytosol_13. MNXR136231_c13_r, encoded by HLV40_RS13695.
- 2 MNXM1 + MNXM11397 -> MNXM13 + MNXM7307 in the cytosol_13. MNXR136231_c13, no gene assigned.
- MNXM13 + MNXM7295 -> 2 MNXM1 + MNXM11361 in the cytosol_13. MNXR136232_c13_r, encoded by HLV40_RS15605.
- 2 MNXM1 + MNXM11361 -> MNXM13 + MNXM7295 in the cytosol_13. MNXR136232_c13, no gene assigned.
- MNXM13 + MNXM7306 -> 2 MNXM1 + MNXM11395 in the cytosol_13. MNXR136233_c13_r, encoded by HLV40_RS12980.
- 2 MNXM1 + MNXM11395 -> MNXM13 + MNXM7306 in the cytosol_13. MNXR136233_c13, encoded by HLV40_RS09455.
- MNXM1 + MNXM741553 -> MNXM13 + MNXM806 in the cytosol_13. MNXR145476_c13, encoded by HLV40_RS09655.
- H2O + MNXM735438 + MNXM806 -> MNXM732620 + MNXM729302 + MNXM518 in the cytosol_13. MNXR104952_c13, encoded by HLV40_RS07890.
- H2O + MNXM8 + MNXM518 -> 2 MNXM1 + MNXM10 + MNXM383 in the cytosol_13. MNXR95744_c13, encoded by HLV40_RS02420 or HLV40_RS12735.
- MNXM1 + MNXM10 + MNXM1370 -> H2O + MNXM8 + MNXM736332 in the cytosol_13. MNXR108139_c13, encoded by HLV40_RS11385.
- MNXM3 + MNXM8 -> MNXM1 + MNXM40333 + MNXM5 in the cytosol_13. MNXR101882_c13, encoded by HLV40_RS12330.
- MNXM1 + MNXM696 -> H2O + MNXM13 + MNXM741664 in the cytosol_13. MNXR95958_c13, encoded by HLV40_RS04635 or HLV40_RS06555.
- MNXM20 + MNXM741664 -> MNXM741173 + MNXM730221 in the cytosol_13. MNXR126234_c13, no gene assigned.
- MNXM741173 + MNXM730221 -> MNXM20 + MNXM741664 in the cytosol_13. MNXR126234_c13_r, encoded by HLV40_RS06065 or HLV40_RS09590.
- MNXM20 + MNXM1105732 -> MNXM23 + MNXM741173 in the cytosol_13. MNXR95698_c13, encoded by HLV40_RS00320 or HLV40_RS09575.
- MNXM1 + MNXM23 + MNXM1024 -> MNXM13 + MNXM730605 in the cytosol_13. MNXR145926_c13, encoded by HLV40_RS05050.
- MNXM727276 + MNXM730605 -> MNXM1104266 + MNXM1277 in the cytosol_13. MNXR189782_c13_r, encoded by HLV40_RS00235 or HLV40_RS03530 or HLV40_RS04580 or HLV40_RS05375 or HLV40_RS09930 or HLV40_RS10285 or HLV40_RS11035 or HLV40_RS11535 or HLV40_RS12360 or HLV40_RS14380.
- MNXM1104266 + MNXM1104065 -> MNXM1 + MNXM727276 + MNXM1105999 in the cytosol_13. MNXR190527_c13, encoded by HLV40_RS04010.
- H2O + MNXM1105999 -> MNXM26 + MNXM1104065 in the cytosol_13. MNXR190617_c13, encoded by HLV40_RS00320 or HLV40_RS09575.
- MNXM741173 + MNXM1104065 -> MNXM37 + MNXM1107898 in the cytosol_13. MNXR144996_c13_r, encoded by HLV40_RS03765.
- MNXM37 + MNXM1107898 -> MNXM741173 + MNXM1104065 in the cytosol_13. MNXR144996_c13, encoded by HLV40_RS12990.
- MNXM1104065 -> MNXM1104944 in the cytosol_13. MNXR188639_c13_r, encoded by HLV40_RS03015.
- MNXM1104944 -> MNXM1104065 in the cytosol_13. MNXR188639_c13, encoded by HLV40_RS13695.
- MNXM1104266 + MNXM1104944 -> MNXM1 + MNXM727276 + MNXM729920 in the cytosol_13. MNXR153672_c13, encoded by HLV40_RS00295.
- MNXM1 + MNXM741664 -> MNXM13 + MNXM660 in the cytosol_13. MNXR102650_c13, encoded by HLV40_RS00320 or HLV40_RS09575.